Metabolic pathways - Octopus bimaculoides (California two-spot octopus) (part 3 of 10)
KEGG pathway obi01100
Organism: Octopus bimaculoides (California two-spot octopus) (Eukaryotes > Animals > other Protostomes > Mollusks)
Genes are placed on KEGG's reference pathway by orthology. The organism may not use every step.

[Ubiquinone biosynthesis, eukaryotes, 4-hydroxybenzoate + polyprenyl-PP => ubiquinone (module M00128, complete in this genome)]
3. 3,4-Dihydroxy-5-polyprenylbenzoate <=> 3-Methoxy-4-hydroxy-5-polyprenylbenzoate. 3,4-Dihydroxy-5-polyprenylbenzoate + S-Adenosyl-L-methionine <=> 3-Methoxy-4-hydroxy-5-polyprenylbenzoate + S-Adenosyl-L-homocysteine (R08771, EC 2.1.1.114). Catalysed by polyprenyldihydroxybenzoate methyltransferase / 3-demethylubiquinol 3-O-methyltransferase: 106868239.
4. 3-Methoxy-4-hydroxy-5-polyprenylbenzoate <=> 2-Polyprenyl-6-methoxyphenol. 3-Methoxy-4-hydroxy-5-polyprenylbenzoate <=> 2-Polyprenyl-6-methoxyphenol + CO2 (R08772, EC 4.1.1.130). Catalysed by 4-hydroxy-3-methoxy-5-polyprenylbenzoate decarboxylase: 106881774.
5. 2-Polyprenyl-6-methoxyphenol <=> 2-Methoxy-6-all-trans-polyprenyl-1,4-benzoquinol. 2-Polyprenyl-6-methoxyphenol + 2 Reduced [2Fe-2S] ferredoxin + Oxygen + 2 H+ <=> 2-Methoxy-6-all-trans-polyprenyl-1,4-benzoquinol + 2 Oxidized [2Fe-2S] ferredoxin + H2O (R13426, EC 1.14.15.46). Catalysed by 4-hydroxy-3-polyprenylbenzoate 5-hydroxylase / 2-methoxy-6-polyprenylphenol 4-hydroxylase: 106874259.
6. 2-Methoxy-6-all-trans-polyprenyl-1,4-benzoquinol <=> 5-Methoxy-2-methyl-3-(all-trans-polyprenyl)benzene-1,4-diol. S-Adenosyl-L-methionine + 2-Methoxy-6-all-trans-polyprenyl-1,4-benzoquinol <=> S-Adenosyl-L-homocysteine + 5-Methoxy-2-methyl-3-(all-trans-polyprenyl)benzene-1,4-diol (R09737, EC 2.1.1.201). Catalysed by 2-methoxy-6-polyprenyl-1,4-benzoquinol methylase: 106876763.
7. 5-Methoxy-2-methyl-3-(all-trans-polyprenyl)benzene-1,4-diol => 2-Polyprenyl-3-methyl-6-methoxy-1,4-benzoquinone. Reaction R13456. No gene is listed for this step.
8. 2-Polyprenyl-3-methyl-6-methoxy-1,4-benzoquinone <=> 2-Polyprenyl-3-methyl-5-hydroxy-6-methoxy-1,4-benzoquinone. 2-Polyprenyl-3-methyl-6-methoxy-1,4-benzoquinone + NADH + Oxygen <=> 2-Polyprenyl-3-methyl-5-hydroxy-6-methoxy-1,4-benzoquinone + NAD+ + H2O (R13408, EC 1.14.13.253). Catalysed by 3-demethoxyubiquinone 3-hydroxylase (NADH): 106883686.
9. 2-Polyprenyl-3-methyl-5-hydroxy-6-methoxy-1,4-benzoquinone <=> Ubiquinone. 2-Polyprenyl-3-methyl-5-hydroxy-6-methoxy-1,4-benzoquinone + S-Adenosyl-L-methionine <=> Ubiquinone + S-Adenosyl-L-homocysteine (R08781, EC 2.1.1.64). Catalysed by polyprenyldihydroxybenzoate methyltransferase / 3-demethylubiquinol 3-O-methyltransferase: 106868239.

[C5 isoprenoid biosynthesis, mevalonate pathway (module M00095, complete in this genome)]
1. Acetyl-CoA <=> Acetoacetyl-CoA. Reaction R00238 (106867347, 106875380, 106867910, 106883267), as in step 28 of module M00087.
2. Acetoacetyl-CoA + Acetyl-CoA <=> (S)-3-Hydroxy-3-methylglutaryl-CoA. (S)-3-Hydroxy-3-methylglutaryl-CoA + CoA <=> Acetyl-CoA + H2O + Acetoacetyl-CoA (R01978, EC 2.3.3.10). Catalysed by hydroxymethylglutaryl-CoA synthase: 106870583.
3. (S)-3-Hydroxy-3-methylglutaryl-CoA <=> (R)-Mevalonate. (R)-Mevalonate + CoA + 2 NADP+ <=> (S)-3-Hydroxy-3-methylglutaryl-CoA + 2 NADPH + 2 H+ (R02082, EC 1.1.1.34). Catalysed by hydroxymethylglutaryl-CoA reductase (NADPH): 106880618.
4. (R)-Mevalonate <=> (R)-5-Phosphomevalonate. ATP + (R)-Mevalonate <=> ADP + (R)-5-Phosphomevalonate (R02245, EC 2.7.1.36). Catalysed by mevalonate kinase: 106873600.
5. (R)-5-Phosphomevalonate <=> (R)-5-Diphosphomevalonate. ATP + (R)-5-Phosphomevalonate <=> ADP + (R)-5-Diphosphomevalonate (R03245, EC 2.7.4.2). Catalysed by phosphomevalonate kinase: 106882065.
6. (R)-5-Diphosphomevalonate <=> Isopentenyl diphosphate. ATP + (R)-5-Diphosphomevalonate <=> ADP + Orthophosphate + Isopentenyl diphosphate + CO2 (R01121, EC 4.1.1.33). Catalysed by diphosphomevalonate decarboxylase: 106870866.
7. Isopentenyl diphosphate <=> Dimethylallyl diphosphate (R01123, EC 5.3.3.2). Catalysed by isopentenyl-diphosphate Delta-isomerase: 106879292.

[Pyrimidine degradation, uracil => beta-alanine, thymine => 3-aminoisobutanoate (module M00046, complete in this genome)]
1. Uracil <=> 5,6-Dihydrouracil. 5,6-Dihydrouracil + NADP+ <=> Uracil + NADPH + H+ (R00978, EC 1.3.1.2). Catalysed by dihydropyrimidine dehydrogenase (NADP+): 106882744.
2. 5,6-Dihydrouracil <=> 3-Ureidopropionate. 5,6-Dihydrouracil + H2O <=> 3-Ureidopropionate (R02269, EC 3.5.2.2). Catalysed by dihydropyrimidinase: 106870763.
3. 3-Ureidopropionate <=> beta-Alanine. 3-Ureidopropionate + H2O <=> beta-Alanine + CO2 + Ammonia (R00905, EC 3.5.1.6). Catalysed by beta-ureidopropionase: 106873275.
4. New starting compound: Thymine <=> (R)-5,6-Dihydrothymine. (R)-5,6-Dihydrothymine + NADP+ <=> Thymine + NADPH + H+ (R01415, EC 1.3.1.2). Catalysed by dihydropyrimidine dehydrogenase (NADP+): 106882744.
5. (R)-5,6-Dihydrothymine <=> (R)-3-Ureidoisobutyrate. (R)-5,6-Dihydrothymine + H2O <=> (R)-3-Ureidoisobutyrate (R03055, EC 3.5.2.2). Catalysed by dihydropyrimidinase: 106870763.
6. (R)-3-Ureidoisobutyrate <=> (R)-3-Amino-2-methylpropanoate. (R)-3-Ureidoisobutyrate + H2O <=> (R)-3-Amino-2-methylpropanoate + CO2 + Ammonia (R04666, EC 3.5.1.6). Catalysed by beta-ureidopropionase: 106873275.

[Tetrahydrobiopterin biosynthesis, GTP => BH4 (module M00842, complete in this genome)]
1. GTP <=> Formamidopyrimidine nucleoside triphosphate. GTP + H2O <=> Formamidopyrimidine nucleoside triphosphate (R00428, EC 3.5.4.16). Catalysed by GTP cyclohydrolase IA: 106878261.
2. Formamidopyrimidine nucleoside triphosphate <=> 2,5-Diaminopyrimidine nucleoside triphosphate. Formamidopyrimidine nucleoside triphosphate + H2O <=> 2,5-Diaminopyrimidine nucleoside triphosphate + Formate (R05046, EC 3.5.4.16). Catalysed by GTP cyclohydrolase IA: 106878261.
3. 2,5-Diaminopyrimidine nucleoside triphosphate <=> 2,5-Diamino-6-(5'-triphosphoryl-3',4'-trihydroxy-2'-oxopentyl)-amino-4-oxopyrimidine (R05048, EC 3.5.4.16). Catalysed by GTP cyclohydrolase IA: 106878261.
4. 2,5-Diamino-6-(5'-triphosphoryl-3',4'-trihydroxy-2'-oxopentyl)-amino-4-oxopyrimidine <=> 7,8-Dihydroneopterin 3'-triphosphate. 7,8-Dihydroneopterin 3'-triphosphate + H2O <=> 2,5-Diamino-6-(5'-triphosphoryl-3',4'-trihydroxy-2'-oxopentyl)-amino-4-oxopyrimidine (R04639, EC 3.5.4.16). Catalysed by GTP cyclohydrolase IA: 106878261.
5. 7,8-Dihydroneopterin 3'-triphosphate <=> 6-Pyruvoyltetrahydropterin. 7,8-Dihydroneopterin 3'-triphosphate <=> 6-Pyruvoyltetrahydropterin + Triphosphate (R04286, EC 4.2.3.12). Catalysed by 6-pyruvoyltetrahydropterin/6-carboxytetrahydropterin synthase: 106876574.
6. 6-Pyruvoyltetrahydropterin <=> Tetrahydrobiopterin. Tetrahydrobiopterin + 2 NADP+ <=> 6-Pyruvoyltetrahydropterin + 2 NADPH + 2 H+ (R08208, EC 1.1.1.153). Catalysed by sepiapterin reductase: 106877217.

[Urea cycle (module M00029, complete in this genome)]
1. Ammonia <=> Carbamoyl phosphate. 2 ATP + Ammonia + CO2 + H2O <=> 2 ADP + Orthophosphate + Carbamoyl phosphate (R00149, EC 6.3.4.16). Catalysed by carbamoyl-phosphate synthase (ammonia): 106879763.
2. Carbamoyl phosphate + L-Ornithine <=> L-Citrulline. Carbamoyl phosphate + L-Ornithine <=> Orthophosphate + L-Citrulline (R01398, EC 2.1.3.3). Catalysed by ornithine carbamoyltransferase: 106879359.
3. L-Citrulline + L-Aspartate <=> N-(L-Arginino)succinate. ATP + L-Citrulline + L-Aspartate <=> AMP + Diphosphate + N-(L-Arginino)succinate (R01954, EC 6.3.4.5). Catalysed by argininosuccinate synthase: 106881508.
4. N-(L-Arginino)succinate <=> L-Arginine + Fumarate. N-(L-Arginino)succinate <=> Fumarate + L-Arginine (R01086, EC 4.3.2.1). Catalysed by argininosuccinate lyase: 106872110, 106874899.
5. L-Arginine <=> L-Ornithine + Urea. L-Arginine + H2O <=> L-Ornithine + Urea (R00551, EC 3.5.3.1). Catalysed by arginase: 106867578.

[Guanine ribonucleotide biosynthesis, IMP => GDP,GTP (module M00050, complete in this genome)]
1. IMP <=> Xanthosine 5'-phosphate. IMP + NAD+ + H2O <=> Xanthosine 5'-phosphate + NADH + H+ (R01130, EC 1.1.1.205). Catalysed by IMP dehydrogenase: 106870430.
2. Xanthosine 5'-phosphate <=> GMP. ATP + Xanthosine 5'-phosphate + Ammonia <=> AMP + Diphosphate + GMP (R01230, EC 6.3.5.2). Catalysed by GMP synthase (glutamine-hydrolysing): 106876869, 106877610. Alternatively: ATP + Xanthosine 5'-phosphate + L-Glutamine + H2O <=> AMP + Diphosphate + GMP + L-Glutamate (R01231, EC 6.3.5.2). Catalysed by GMP synthase (glutamine-hydrolysing): 106876869, 106877610.
3. GMP <=> GDP. ATP + GMP <=> ADP + GDP (R00332, EC 2.7.4.8). Catalysed by guanylate kinase: 106877796.
4. GDP <=> GTP. ATP + GDP <=> ADP + GTP (R00330, EC 2.7.4.6). Catalysed by nucleoside-diphosphate kinase: 106867397, 106875880, 106876202, 106882130; adenylate/nucleoside-diphosphate kinase: 106867518.

[Pyrimidine ribonucleotide biosynthesis, UMP => UDP/UTP,CDP/CTP (module M00052, complete in this genome)]
1. UMP <=> UDP. ATP + UMP <=> ADP + UDP (R00158, EC 2.7.4.14). Catalysed by UMP-CMP kinase: 106884325.
2. UDP <=> UTP. ATP + UDP <=> ADP + UTP (R00156, EC 2.7.4.6). Catalysed by nucleoside-diphosphate kinase: 106867397, 106875880, 106876202, 106882130; adenylate/nucleoside-diphosphate kinase: 106867518.
3. UTP <=> CTP. ATP + UTP + Ammonia <=> ADP + Orthophosphate + CTP (R00571, EC 6.3.4.2). Catalysed by CTP synthase: 106873501. Alternatively: ATP + UTP + L-Glutamine + H2O <=> ADP + Orthophosphate + CTP + L-Glutamate (R00573, EC 6.3.4.2). Catalysed by CTP synthase: 106873501.
4. CTP <=> CDP. ATP + CDP <=> ADP + CTP (R00570, EC 2.7.4.6). Catalysed by nucleoside-diphosphate kinase: 106867397, 106875880, 106876202, 106882130; adenylate/nucleoside-diphosphate kinase: 106867518.

[Tyrosine degradation, tyrosine => homogentisate (module M00044, complete in this genome)]
1. L-Tyrosine <=> 3-(4-Hydroxyphenyl)pyruvate. L-Tyrosine + 2-Oxoglutarate <=> 3-(4-Hydroxyphenyl)pyruvate + L-Glutamate (R00734, EC 2.6.1.1, 2.6.1.5). Catalysed by tyrosine aminotransferase: 106871819; aspartate aminotransferase, cytoplasmic: 106871193; aspartate aminotransferase, mitochondrial: 106871279.
2. 3-(4-Hydroxyphenyl)pyruvate <=> Homogentisate. 3-(4-Hydroxyphenyl)pyruvate + Oxygen <=> Homogentisate + CO2 (R02521, EC 1.13.11.27). Catalysed by 4-hydroxyphenylpyruvate dioxygenase: 106875773.
3. Homogentisate <=> 4-Maleylacetoacetate. Homogentisate + Oxygen <=> 4-Maleylacetoacetate (R02519, EC 1.13.11.5). Catalysed by homogentisate 1,2-dioxygenase: 106879312.
4. 4-Maleylacetoacetate <=> 4-Fumarylacetoacetate (R03181, EC 5.2.1.2). Catalysed by maleylacetoacetate isomerase: 106873118.
5. 4-Fumarylacetoacetate <=> Acetoacetate + Fumarate. Acetoacetate + Fumarate <=> 4-Fumarylacetoacetate + H2O (R01364, EC 3.7.1.2). Catalysed by fumarylacetoacetase: 106867521.

[Coenzyme A biosynthesis, pantothenate => CoA (module M00120, complete in this genome)]
1. Pantothenate <=> D-4'-Phosphopantothenate. ATP + Pantothenate <=> ADP + D-4'-Phosphopantothenate (R03018, EC 2.7.1.33). Catalysed by type II pantothenate kinase: 106868598.
2. D-4'-Phosphopantothenate <=> (R)-4'-Phosphopantothenoyl-L-cysteine. ATP + D-4'-Phosphopantothenate + L-Cysteine <=> AMP + Diphosphate + (R)-4'-Phosphopantothenoyl-L-cysteine (R04230, EC 6.3.2.51). Catalysed by phosphopantothenate---cysteine ligase (ATP): 106869582.
3. (R)-4'-Phosphopantothenoyl-L-cysteine <=> Pantetheine 4'-phosphate. (R)-4'-Phosphopantothenoyl-L-cysteine <=> Pantetheine 4'-phosphate + CO2 (R03269, EC 4.1.1.36). Catalysed by phosphopantothenoylcysteine decarboxylase: 106874114.
4. Pantetheine 4'-phosphate <=> Dephospho-CoA. ATP + Pantetheine 4'-phosphate <=> Diphosphate + Dephospho-CoA (R03035, EC 2.7.7.3). Catalysed by phosphopantetheine adenylyltransferase / dephospho-CoA kinase: 106882755.
5. Dephospho-CoA <=> CoA. ATP + Dephospho-CoA <=> ADP + CoA (R00130, EC 2.7.1.24). Catalysed by phosphopantetheine adenylyltransferase / dephospho-CoA kinase: 106882755.

[Sphingosine biosynthesis (module M00099, complete in this genome)]
1. Palmitoyl-CoA <=> 3-Dehydrosphinganine. Palmitoyl-CoA + L-Serine <=> 3-Dehydrosphinganine + CoA + CO2 (R01281, EC 2.3.1.50). Catalysed by serine palmitoyltransferase: 106875746, 106878673, 106879187.
2. 3-Dehydrosphinganine <=> Sphinganine. Sphinganine + NADP+ <=> 3-Dehydrosphinganine + NADPH + H+ (R02978, EC 1.1.1.102). Catalysed by 3-dehydrosphinganine reductase: 106882256.
3. Sphinganine <=> Dihydroceramide. Acyl-CoA + Sphinganine <=> CoA + Dihydroceramide (R06517, EC 2.3.1.291). Catalysed by sphingoid base N-palmitoyltransferase: 106870521, 106872705, 106882761.
4. Dihydroceramide <=> N-Acylsphingosine. Dihydroceramide + 2 Ferrocytochrome b5 + Oxygen + 2 H+ <=> N-Acylsphingosine + 2 Ferricytochrome b5 + 2 H2O (R06519, EC 1.14.19.17). Catalysed by sphingolipid 4-desaturase/C4-monooxygenase: 106875542, 106877162.
5. N-Acylsphingosine <=> Sphingosine. N-Acylsphingosine + H2O <=> Fatty acid + Sphingosine (R01494, EC 3.5.1.23). Catalysed by acid ceramidase: 106876330.

[N-glycan precursor trimming (module M00073, complete in this genome)]
1. (Glc)3 (GlcNAc)2 (Man)9 (Asn)1 <=> (Glc)2 (GlcNAc)2 (Man)9 (Asn)1. H2O + G00009 <=> beta-D-Glucose + G00171 (R05979, EC 3.2.1.106). Catalysed by mannosyl-oligosaccharide glucosidase: 106869785.
2. (Glc)2 (GlcNAc)2 (Man)9 (Asn)1 <=> (Glc)1 (GlcNAc)2 (Man)9 (Asn)1. H2O + G00171 <=> D-Glucose + G00010 (R05980, EC 3.2.1.207). Catalysed by mannosyl-oligosaccharide alpha-1,3-glucosidase: 106872213.
3. (Glc)1 (GlcNAc)2 (Man)9 (Asn)1 <=> (GlcNAc)2 (Man)9 (Asn)1. H2O + G00010 <=> D-Glucose + G00011 (R05981, EC 3.2.1.207). Catalysed by mannosyl-oligosaccharide alpha-1,3-glucosidase: 106872213.
4. (GlcNAc)2 (Man)9 (Asn)1 <=> (GlcNAc)2 (Man)8 (Asn)1. H2O + G00011 <=> D-Mannose + G10694 (R06722, EC 3.2.1.209). Catalysed by endoplasmic reticulum Man9GlcNAc2 1,2-alpha-mannosidase: 106884360.
5. (GlcNAc)2 (Man)8 (Asn)1 <=> (GlcNAc)2 (Man)5 (Asn)1. G10694 + 3 H2O <=> G00012 + 3 D-Mannose (R12479, EC 3.2.1.113). Catalysed by mannosyl-oligosaccharide alpha-1,2-mannosidase: 106870512.

[Keratan sulfate degradation (module M00079, complete in this genome)]
1. Keratan sulfate <=> (Gal)2 (GlcNAc)2 (S)3. Reaction R07805. No gene is listed for this step.
2. (Gal)2 (GlcNAc)2 (S)3 <=> (Gal)2 (GlcNAc)2 (S)2. G01945 + H2O <=> G01977 + Sulfate (R07806, EC 3.1.6.4). Catalysed by N-acetylgalactosamine-6-sulfatase: 106880025.
3. (Gal)2 (GlcNAc)2 (S)2 <=> (Gal)1 (GlcNAc)2 (S)2. G01977 + H2O <=> G13073 + D-Galactose (R07807, EC 3.2.1.23). Catalysed by beta-galactosidase: 106870855.
4. (Gal)1 (GlcNAc)2 (S)2 <=> (Gal)1 (GlcNAc)2 (S)1. G13073 + H2O <=> G13074 + Sulfate (R07808, EC 3.1.6.14). Catalysed by N-acetylglucosamine-6-sulfatase: 106870891.
5. (Gal)1 (GlcNAc)2 (S)1 <=> (Gal)1 (GlcNAc)1 (S)1. G13074 + H2O <=> G01391 + N-Acetyl-D-glucosamine (R07809, EC 3.2.1.52). Catalysed by hexosaminidase: 106867497, 106868116, 106870398, 106875884, 106878756, 106883537.
Alternative to steps 4-5: (Gal)1 (GlcNAc)2 (S)2 <=> (Gal)1 (GlcNAc)1 (S)1. G13073 + H2O <=> G01391 + N-Acetyl-D-glucosamine 6-sulfate (R07810, EC 3.2.1.52). Catalysed by hexosaminidase: 106867497, 106868116, 106870398, 106875884, 106878756, 106883537.

[Molybdenum cofactor biosynthesis, GTP => molybdenum cofactor (module M00880, complete in this genome)]
1. GTP <=> (8S)-3',8-Cyclo-7,8-dihydroguanosine 5'-triphosphate. GTP + S-Adenosyl-L-methionine + Reduced acceptor <=> (8S)-3',8-Cyclo-7,8-dihydroguanosine 5'-triphosphate + 5'-Deoxyadenosine + L-Methionine + Acceptor (R09394, EC 4.1.99.22). Catalysed by GTP 3',8-cyclase / cyclic pyranopterin monophosphate synthase: 106868074.
2. (8S)-3',8-Cyclo-7,8-dihydroguanosine 5'-triphosphate <=> Precursor Z. (8S)-3',8-Cyclo-7,8-dihydroguanosine 5'-triphosphate + H2O <=> Precursor Z + Diphosphate (R11372, EC 4.6.1.17). Catalysed by GTP 3',8-cyclase / cyclic pyranopterin monophosphate synthase: 106868074.
3. Precursor Z <=> Molybdopterin. Precursor Z + 2 Thiocarboxy-[sulfur-carrier protein] <=> Molybdopterin + 2 Sulfur-carrier protein (R09395, EC 2.8.1.12). Catalysed by molybdopterin synthase catalytic subunit: 106875176.
4. Molybdopterin <=> Adenylated molybdopterin. ATP + Molybdopterin <=> Diphosphate + Adenylated molybdopterin (R09726, EC 2.7.7.75). Catalysed by gephyrin: 106878507.
5. Adenylated molybdopterin <=> Molybdoenzyme molybdenum cofactor. Adenylated molybdopterin + Molybdate <=> Molybdoenzyme molybdenum cofactor + AMP + H2O (R09735, EC 2.10.1.1). Catalysed by gephyrin: 106878507.

[Methionine degradation (module M00035, complete in this genome)]
1. L-Methionine <=> S-Adenosyl-L-methionine. Reaction R00177 (106877844, 106883082), as in step 1 of module M00034.
2. S-Adenosyl-L-methionine <=> S-Adenosyl-L-homocysteine. S-Adenosyl-L-methionine + DNA cytosine <=> S-Adenosyl-L-homocysteine + 5-Methylcytosine in DNA (R04858, EC 2.1.1.37). Catalysed by DNA (cytosine-5)-methyltransferase 1: 106877272.
3. S-Adenosyl-L-homocysteine <=> L-Homocysteine. S-Adenosyl-L-homocysteine + H2O <=> Adenosine + L-Homocysteine (R00192, EC 3.13.2.1). Catalysed by adenosylhomocysteinase: 106869993, 106879278.
4. L-Serine + L-Homocysteine <=> L-Cystathionine. L-Serine + L-Homocysteine <=> L-Cystathionine + H2O (R01290, EC 4.2.1.22). Catalysed by cystathionine beta-synthase: 106872868.

[Adenine ribonucleotide biosynthesis, IMP => ADP,ATP (module M00049, complete in this genome)]
1. IMP <=> N6-(1,2-Dicarboxyethyl)-AMP. GTP + IMP + L-Aspartate <=> GDP + Orthophosphate + N6-(1,2-Dicarboxyethyl)-AMP (R01135, EC 6.3.4.4). Catalysed by adenylosuccinate synthase: 106880920.
2. N6-(1,2-Dicarboxyethyl)-AMP <=> AMP. N6-(1,2-Dicarboxyethyl)-AMP <=> Fumarate + AMP (R01083, EC 4.3.2.2). Catalysed by adenylosuccinate lyase: 106884423.
3. AMP => ADP. ATP + AMP <=> 2 ADP (R00127, EC 2.7.4.3). Catalysed by adenylate kinase: 106872597, 106877034, 106877265, 106883940; adenylate kinase: 106877369; adenylate/nucleoside-diphosphate kinase: 106867518. Alternatively: Nucleoside triphosphate + AMP <=> NDP + ADP (R00333, EC 2.7.4.10). Catalysed by nucleoside-triphosphate--adenylate kinase: 106874656.
4. ADP <=> ATP. ATP + NDP <=> ADP + Nucleoside triphosphate (R00331, EC 2.7.4.6). Catalysed by nucleoside-diphosphate kinase: 106867397, 106875880, 106876202, 106882130; adenylate/nucleoside-diphosphate kinase: 106867518.

[Inositol phosphate metabolism, PI=> PIP2 => Ins(1,4,5)P3 => Ins(1,3,4,5)P4 (module M00130, complete in this genome)]
1. 1-Phosphatidyl-D-myo-inositol <=> 1-Phosphatidyl-1D-myo-inositol 4-phosphate. ATP + 1-Phosphatidyl-D-myo-inositol <=> ADP + 1-Phosphatidyl-1D-myo-inositol 4-phosphate (R03361, EC 2.7.1.67). Catalysed by phosphatidylinositol 4-kinase A: 106872207; phosphatidylinositol 4-kinase type 2: 106882174; phosphatidylinositol 4-kinase B: 106875522.
2. 1-Phosphatidyl-1D-myo-inositol 4-phosphate <=> 1-Phosphatidyl-D-myo-inositol 4,5-bisphosphate. ATP + 1-Phosphatidyl-1D-myo-inositol 4-phosphate <=> ADP + 1-Phosphatidyl-D-myo-inositol 4,5-bisphosphate (R03469, EC 2.7.1.68). Catalysed by 1-phosphatidylinositol-4-phosphate 5-kinase: 106882892.
3. 1-Phosphatidyl-D-myo-inositol 4,5-bisphosphate <=> D-myo-Inositol 1,4,5-trisphosphate. 1-Phosphatidyl-D-myo-inositol 4,5-bisphosphate + H2O <=> D-myo-Inositol 1,4,5-trisphosphate + 1,2-Diacyl-sn-glycerol (R03435, EC 3.1.4.11). Catalysed by phosphatidylinositol phospholipase C, gamma-1: 106874041; phosphatidylinositol phospholipase C, delta: 106880478; phosphatidylinositol phospholipase C, beta: 106870488, 106884061; phosphatidylinositol phospholipase C, epsilon: 106874430.
4. D-myo-Inositol 1,4,5-trisphosphate <=> 1D-myo-Inositol 1,3,4,5-tetrakisphosphate. ATP + D-myo-Inositol 1,4,5-trisphosphate <=> ADP + 1D-myo-Inositol 1,3,4,5-tetrakisphosphate (R03433, EC 2.7.1.127). Catalysed by 1D-myo-inositol-triphosphate 3-kinase: 106867819, 106880919.

[Inositol phosphate metabolism, Ins(1,3,4,5)P4 => Ins(1,3,4)P3 => myo-inositol (module M00131, complete in this genome)]
1. 1D-myo-Inositol 1,3,4,5-tetrakisphosphate <=> 1D-myo-Inositol 1,3,4-trisphosphate. 1D-myo-Inositol 1,3,4,5-tetrakisphosphate + H2O <=> 1D-myo-Inositol 1,3,4-trisphosphate + Orthophosphate (R03430, EC 3.1.3.56). Catalysed by inositol polyphosphate 5-phosphatase INPP5A: 106877914; inositol polyphosphate 5-phosphatase INPP5J/K: 106869078.
2. 1D-myo-Inositol 1,3,4-trisphosphate <=> D-myo-Inositol 3,4-bisphosphate. 1D-myo-Inositol 1,3,4-trisphosphate + H2O <=> D-myo-Inositol 3,4-bisphosphate + Orthophosphate (R03427, EC 3.1.3.57). Catalysed by inositol polyphosphate 1-phosphatase: 106872453.
3. D-myo-Inositol 3,4-bisphosphate <=> 1D-myo-Inositol 3-phosphate. D-myo-Inositol 3,4-bisphosphate + H2O <=> 1D-myo-Inositol 3-phosphate + Orthophosphate (R04372, EC 3.1.3.66). Catalysed by inositol polyphosphate-4-phosphatase: 106867758.
4. 1D-myo-Inositol 3-phosphate <=> myo-Inositol. 1D-myo-Inositol 3-phosphate + H2O <=> myo-Inositol + Orthophosphate (R01187, EC 3.1.3.25). Catalysed by myo-inositol-1(or 4)-monophosphatase: 106877063, 106879894.

[C1-unit interconversion, eukaryotes (module M00141, complete in this genome)]
1. Tetrahydrofolate <=> 5,10-Methylenetetrahydrofolate. 5,10-Methylenetetrahydrofolate + Glycine + H2O <=> Tetrahydrofolate + L-Serine (R00945, EC 2.1.2.1). Catalysed by glycine hydroxymethyltransferase: 106870603, 106879889.
2. 5,10-Methylenetetrahydrofolate <=> 5,10-Methenyltetrahydrofolate. 5,10-Methylenetetrahydrofolate + NADP+ <=> 5,10-Methenyltetrahydrofolate + NADPH (R01220, EC 1.5.1.5). Catalysed by methylenetetrahydrofolate dehydrogenase (NADP+) / methenyltetrahydrofolate cyclohydrolase / formyltetrahydrofolate synthetase: 106869903.
3. 5,10-Methenyltetrahydrofolate <=> 10-Formyltetrahydrofolate. 5,10-Methenyltetrahydrofolate + H2O <=> 10-Formyltetrahydrofolate + H+ (R01655, EC 3.5.4.9). Catalysed by methylenetetrahydrofolate dehydrogenase (NADP+) / methenyltetrahydrofolate cyclohydrolase / formyltetrahydrofolate synthetase: 106869903.
4. 10-Formyltetrahydrofolate <=> Tetrahydrofolate. Tetrahydrofolate + Formate + ATP <=> ADP + Orthophosphate + 10-Formyltetrahydrofolate (R00943, EC 6.3.4.3). Catalysed by methylenetetrahydrofolate dehydrogenase (NADP+) / methenyltetrahydrofolate cyclohydrolase / formyltetrahydrofolate synthetase: 106869903.

[Glycosaminoglycan biosynthesis, linkage tetrasaccharide (module M00057, complete in this genome)]
1. [Protein]-L-serine <=> (Xyl)1 (Ser)1. UDP-D-xylose + [Protein]-L-serine <=> UDP + G00154 (R05925, EC 2.4.2.26). Catalysed by protein xylosyltransferase: 106882818.
2. (Xyl)1 (Ser)1 <=> (Gal)1 (Xyl)1 (Ser)1. UDP-D-galactose + G00154 <=> UDP + G00155 (R05926, EC 2.4.1.133). Catalysed by xylosylprotein 4-beta-galactosyltransferase: 106876853.
3. (Gal)1 (Xyl)1 (Ser)1 <=> (Gal)2 (Xyl)1 (Ser)1. UDP-D-galactose + G00155 <=> UDP + G00156 (R05927, EC 2.4.1.134). Catalysed by galactosylxylosylprotein 3-beta-galactosyltransferase: 106882295.
4. (Gal)2 (Xyl)1 (Ser)1 <=> (Gal)2 (GlcA)1 (Xyl)1 (Ser)1. UDP-D-glucuronate + G00156 <=> UDP + G00157 (R05928, EC 2.4.1.135). Catalysed by galactosylgalactosylxylosylprotein 3-beta-glucuronosyltransferase 3: 106873166.

[Histidine degradation, histidine => N-formiminoglutamate => glutamate (module M00045, complete in this genome)]
1. L-Histidine <=> Urocanate. L-Histidine <=> Urocanate + Ammonia (R01168, EC 4.3.1.3). Catalysed by histidine ammonia-lyase: 106871166.
2. Urocanate <=> 4-Imidazolone-5-propanoate. 4-Imidazolone-5-propanoate <=> Urocanate + H2O (R02914, EC 4.2.1.49). Catalysed by urocanate hydratase: 106871137.
3. 4-Imidazolone-5-propanoate <=> N-Formimino-L-glutamate. 4-Imidazolone-5-propanoate + H2O <=> N-Formimino-L-glutamate (R02288, EC 3.5.2.7). Catalysed by imidazolonepropionase: 106879280.
4. N-Formimino-L-glutamate <=> N-Formyl-L-glutamate. Reaction R02286. No gene is listed for this step.
5. N-Formyl-L-glutamate <=> L-Glutamate. Reaction R00525. No gene is listed for this step.
Alternative to steps 4-5: N-Formimino-L-glutamate <=> L-Glutamate. 5-Formiminotetrahydrofolate + L-Glutamate <=> Tetrahydrofolate + N-Formimino-L-glutamate (R02287, EC 2.1.2.5). Catalysed by glutamate formiminotransferase / formiminotetrahydrofolate cyclodeaminase: 106871263.

[Glycine cleavage system (module M00621, complete in this genome)]
1. Glycine + Lipoylprotein <=> [Protein]-S8-aminomethyldihydrolipoyllysine + CO2 (R03425, EC 1.4.4.2). Catalysed by glycine cleavage system P protein (glycine dehydrogenase): 106880430.
2. [Protein]-S8-aminomethyldihydrolipoyllysine + Tetrahydrofolate <=> Dihydrolipoylprotein + 5,10-Methylenetetrahydrofolate + Ammonia (R04125, EC 2.1.2.10). Catalysed by glycine cleavage system T protein (aminomethyltransferase): 106871168.
3. Dihydrolipoylprotein <=> Lipoylprotein. Dihydrolipoylprotein + NAD+ <=> Lipoylprotein + NADH + H+ (R03815, EC 1.8.1.4). Catalysed by dihydrolipoyl dehydrogenase: 106870829.
4. From the substrate of step 2: Glycine + Tetrahydrofolate <=> Ammonia + 5,10-Methylenetetrahydrofolate. Glycine + Tetrahydrofolate + NAD+ <=> 5,10-Methylenetetrahydrofolate + Ammonia + CO2 + NADH + H+ (R01221, EC 1.4.1.27). Catalysed by glycine cleavage system P protein (glycine dehydrogenase): 106880430; dihydrolipoyl dehydrogenase: 106870829; glycine cleavage system T protein (aminomethyltransferase): 106871168; glycine cleavage system H protein: 106871511.

[Galactose degradation, Leloir pathway, galactose => alpha-D-glucose-1P (module M00632, complete in this genome)]
1. D-Galactose <=> alpha-D-Galactose (R10619, EC 5.1.3.3). Catalysed by aldose 1-epimerase: 106873562.
2. alpha-D-Galactose <=> alpha-D-Galactose 1-phosphate. ATP + alpha-D-Galactose <=> ADP + alpha-D-Galactose 1-phosphate (R01092, EC 2.7.1.6). Catalysed by galactokinase: 106871097.
3. alpha-D-Galactose 1-phosphate + UDP-glucose <=> UDP-alpha-D-galactose + D-Glucose 1-phosphate. UDP-glucose + alpha-D-Galactose 1-phosphate <=> D-Glucose 1-phosphate + UDP-alpha-D-galactose (R00955, EC 2.7.7.12). Catalysed by UDPglucose--hexose-1-phosphate uridylyltransferase: 106871801.
4. UDP-alpha-D-galactose <=> UDP-glucose. UDP-glucose <=> UDP-alpha-D-galactose (R00291, EC 5.1.3.2). Catalysed by UDP-glucose 4-epimerase: 106875314.

[Sulfoglycolipids biosynthesis, ceramide/1-alkyl-2-acylglycerol => sulfatide/seminolipid (module M00067, complete in this genome)]
1. N-Acylsphingosine <=> Galactosylceramide. UDP-alpha-D-galactose + N-Acylsphingosine <=> UDP + Galactosylceramide (R01500, EC 2.4.1.47). Catalysed by ceramide galactosyltransferase: 106870503.
2. Galactosylceramide <=> Sulfatide. 3'-Phosphoadenylyl sulfate + Galactosylceramide <=> Adenosine 3',5'-bisphosphate + Sulfatide (R04017, EC 2.8.2.11). Catalysed by galactosylceramide sulfotransferase: 106873268, 106874123.
3. New starting compound: 1-Alkyl-2-acylglycerol <=> Galactosyl-1-alkyl-2-acylglycerol. 1-Alkyl-2-acylglycerol + UDP-alpha-D-galactose <=> Galactosyl-1-alkyl-2-acylglycerol + UDP (R10804, EC 2.4.1.47). Catalysed by ceramide galactosyltransferase: 106870503.
4. Galactosyl-1-alkyl-2-acylglycerol <=> Seminolipid. 3'-Phosphoadenylyl sulfate + Galactosyl-1-alkyl-2-acylglycerol <=> Adenosine 3',5'-bisphosphate + Seminolipid (R10805, EC 2.8.2.11). Catalysed by galactosylceramide sulfotransferase: 106873268, 106874123.

[Dermatan sulfate degradation (module M00076, complete in this genome)]
1. Dermatan sulfate <=> (GalNAc)2 (GlcA)1 (LIdoA)1 (S)3. Reaction R07820. No gene is listed for this step.
2. (GalNAc)2 (GlcA)1 (LIdoA)1 (S)3 <=> (GalNAc)2 (GlcA)1 (LIdoA)1 (S)2. G13041 + H2O <=> G13042 + Sulfate (R07821, EC 3.1.6.13). Catalysed by iduronate 2-sulfatase: 106871045.
3. (GalNAc)2 (GlcA)1 (LIdoA)1 (S)2 <=> (GalNAc)2 (GlcA)1 (S)2. G13042 + H2O <=> G12336 + L-Iduronic acid (R07822, EC 3.2.1.76). Catalysed by L-iduronidase: 106881522.
4. (GalNAc)2 (GlcA)1 (S)2 <=> (GalNAc)2 (GlcA)1 (S)1. G12336 + H2O <=> G13043 + Sulfate (R07823, EC 3.1.6.12). Catalysed by arylsulfatase B: 106871320, 106872930, 106883114.
5. (GalNAc)2 (GlcA)1 (S)1 <=> DWA-2. G13043 + H2O <=> DWA-2 + N-Acetylgalactosamine (R07824, EC 3.2.1.35). Catalysed by hyaluronoglucosaminidase: 106869911, 106869912.

[Fatty acid biosynthesis, initiation (module M00082, complete in this genome)]
1. Acetyl-CoA <=> Malonyl-CoA. ATP + Acetyl-CoA + HCO3- <=> ADP + Orthophosphate + Malonyl-CoA (R00742, EC 6.4.1.2). Catalysed by acetyl-CoA carboxylase / biotin carboxylase 1: 106879448.
2. Malonyl-CoA <=> Malonyl-[acyl-carrier protein]. Malonyl-CoA + Acyl-carrier protein <=> CoA + Malonyl-[acyl-carrier protein] (R01626, EC 2.3.1.39, 2.3.1.85). Catalysed by [acyl-carrier-protein] S-malonyltransferase: 106879014; fatty acid synthase, animal type: 106874238.
3. From the substrate of step 1: Acetyl-CoA <=> Acetyl-[acyl-carrier protein]. Acetyl-CoA + Acyl-carrier protein <=> CoA + Acetyl-[acyl-carrier protein] (R01624, EC 2.3.1.85). Catalysed by fatty acid synthase, animal type: 106874238.
4. Acetyl-[acyl-carrier protein] + Malonyl-[acyl-carrier protein] <=> Acetoacetyl-[acp]. Reaction R04355 (106874238, 106870518), as in step 1 of module M00083.

[Triacylglycerol biosynthesis (module M00089, complete in this genome)]
1. sn-Glycerol 3-phosphate <=> 1-Acyl-sn-glycerol 3-phosphate. sn-Glycerol 3-phosphate + Acyl-CoA <=> 1-Acyl-sn-glycerol 3-phosphate + CoA (R00851, EC 2.3.1.15). Catalysed by glycerol-3-phosphate O-acyltransferase 1/2: 106884280; glycerol-3-phosphate O-acyltransferase 3/4: 106876389.
2. 1-Acyl-sn-glycerol 3-phosphate <=> Phosphatidate. Phosphatidate + CoA <=> 1-Acyl-sn-glycerol 3-phosphate + Acyl-CoA (R02241, EC 2.3.1.51). Catalysed by lysophosphatidate acyltransferase: 106878776; lysocardiolipin and lysophospholipid acyltransferase: 106873231; lysophospholipid acyltransferase 1/2: 106868769; lysophosphatidic acid acyltransferase / lysophosphatidylinositol acyltransferase: 106868682; lysophosphatidiate acyltransferase: 106884199.
3. Phosphatidate <=> 1,2-Diacyl-sn-glycerol. Phosphatidate + H2O <=> 1,2-Diacyl-sn-glycerol + Orthophosphate (R02239, EC 3.1.3.4). Catalysed by phospholipid phosphatase: 106868070, 106880088; phosphatidate phosphatase LPIN: 106867303.
4. 1,2-Diacyl-sn-glycerol <=> Triacylglycerol. Triacylglycerol + CoA <=> 1,2-Diacyl-sn-glycerol + Acyl-CoA (R02251, EC 2.3.1.20). Catalysed by diacylglycerol O-acyltransferase 1: 106869194.

[UDP-GlcNAc biosynthesis, eukaryotes, Fru-6P => UDP-GlcNAc (module M00892, complete in this genome)]
1. D-Fructose 6-phosphate <=> D-Glucosamine 6-phosphate. L-Glutamine + D-Fructose 6-phosphate <=> L-Glutamate + D-Glucosamine 6-phosphate (R00768, EC 2.6.1.16). Catalysed by glutamine---fructose-6-phosphate transaminase (isomerizing): 106875022.
2. D-Glucosamine 6-phosphate <=> N-Acetyl-D-glucosamine 6-phosphate. Acetyl-CoA + D-Glucosamine 6-phosphate <=> CoA + N-Acetyl-D-glucosamine 6-phosphate (R02058, EC 2.3.1.4). Catalysed by glucosamine-phosphate N-acetyltransferase: 106873919.
3. N-Acetyl-D-glucosamine 6-phosphate <=> N-Acetyl-alpha-D-glucosamine 1-phosphate (R08193, EC 5.4.2.3). Catalysed by phosphoacetylglucosamine mutase: 106875741.
4. N-Acetyl-alpha-D-glucosamine 1-phosphate <=> UDP-N-acetyl-alpha-D-glucosamine. UTP + N-Acetyl-alpha-D-glucosamine 1-phosphate <=> Diphosphate + UDP-N-acetyl-alpha-D-glucosamine (R00416, EC 2.7.7.23). Catalysed by UDP-N-acetylglucosamine/UDP-N-acetylgalactosamine diphosphorylase: 106878995.
